model_modified (SysBioChalmers/EnzymeConstrained_humanModels): Glycosphingolipid biosynthesis-ganglio series
Organism: Homo sapiens
23 reactions and 14 genes.

reaction | equation | compartment | EC | gene rule | PMID
HMR_0842: (N-Acetylneuraminyl)-Galactosylglucosylceramide N-Acetylgalactosaminyltransferase | GD3 + UDP-N-acetyl-D-galactosamine → GD2 + H+ + UDP | cytosol | 2.4.1.92 | B4GALNT1 | -
HMR_0843: Ganglioside Galactosyltransferase | GD2 + UDP-galactose → GD1b + H+ + UDP | cytosol | 2.4.1.62 | B3GALT4 | -
HMR_0844: Beta-Galactoside Alpha-2, 3-Sialyltransferase | CMP-N-acetylneuraminate + GD1b → CMP + GT1b + H+ | cytosol | 2.4.99.4 | ST3GAL1 or ST3GAL4 or ST3GAL2 | -
HMR_0845 | GT1b + H2O → GD1b + N-acetylneuraminate | cytosol | 3.2.1.18 | NEU3 or NEU1 | -
HMR_0848: HMR 0848 | CMP-N-acetylneuraminate + GT1b → CMP + GQ1balpha + H+ | cytosol | 2.4.99.- | ST6GALNAC6 | -
HMR_0847: Exo-Alpha-Sialidase | GQ1b + H2O → GT1b + N-acetylneuraminate | cytosol | 3.2.1.18 | NEU3 or NEU1 | -
HMR_0855: Alpha-N-Acetylneuraminate Alpha-2, 8-Sialyltransferase | CMP-N-acetylneuraminate + GD3 → CMP + GT3 + H+ | cytosol | 2.4.99.8, 2.4.99.- | ST8SIA5 | -
HMR_0856 | GT3 + UDP-N-acetyl-D-galactosamine → GT2 + H+ + UDP | cytosol | 2.4.1.92 | B4GALNT1 | -
HMR_0857 | GT2 + UDP-galactose → GT1c + H+ + UDP | cytosol | 2.4.1.62 | B3GALT4 | -
HMR_0815: (N-Acetylneuraminyl)-Galactosylglucosylceramide N-Acetylgalactosaminyltransferase | LacCer pool + UDP-N-acetyl-D-galactosamine → GA2 + H+ + UDP | cytosol | 2.4.1.92 | B4GALNT1 | -
HMR_0816: Ganglioside Galactosyltransferase | GA2 + UDP-galactose → GA1 + H+ + UDP | cytosol | 2.4.1.62 | B3GALT4 | -
HMR_0817: Beta-Galactoside Alpha-2, 3-Sialyltransferase | CMP-N-acetylneuraminate + GA1 → CMP + GM1b + H+ | cytosol | 2.4.99.4 | ST3GAL1 or ST3GAL4 or ST3GAL2 | -
HMR_0823: HMR 0823 | CMP-N-acetylneuraminate + GM1b → CMP + GD1a + H+ | cytosol | 2.4.99.-, 2.4.99.7 | ST6GALNAC4 or ST6GALNAC6 | -
HMR_0838 | GD1a + H2O → GM1 + N-acetylneuraminate | cytosol | 3.2.1.18 | NEU3 or NEU1 | -
HMR_0837: Beta-Galactoside Alpha-2, 3-Sialyltransferase | CMP-N-acetylneuraminate + GM1 → CMP + GD1a | cytosol | 2.4.99.4 | ST3GAL1 or ST3GAL4 or ST3GAL2 | -
HMR_0820: Lactosylceramide Alpha-2, 3-Sialyltransferase | CMP-N-acetylneuraminate + GA1 → CMP + GM1 | cytosol | 2.4.99.9 | ST3GAL5 | -
HMR_0821: Beta-N-Acetylhexosaminidase | GA2 + H2O → LacCer pool + N-acetylgalactosamine | cytosol | 3.2.1.52 | HEXB or HEXD or HEXA | -
HMR_0824: Lactosylceramide Alpha-2, 3-Sialyltransferase | CMP-N-acetylneuraminate + LacCer pool → CMP + GM3 + H+ | cytosol | 2.4.99.9 | ST3GAL5 | -
HMR_0825: Exo-Alpha-Sialidase | GM3 + H2O → LacCer pool + N-acetylneuraminate | cytosol | 3.2.1.18 | NEU3 or NEU1 | -
HMR_0849: Lactosylceramide Alpha-2, 3-Sialyltransferase | CMP-N-acetylneuraminate + GA2 → CMP + GM2 | cytosol | 2.4.99.9 | ST3GAL5 | -
HMR_0828: Beta-N-Acetylhexosaminidase | GM2 + H2O → GM3 + N-acetylgalactosamine | cytosol | 3.2.1.52 | HEXB or HEXD or HEXA | -
HMR_0829: Ganglioside Galactosyltransferase | GM2 + UDP-galactose → GM1 + UDP | cytosol | 2.4.1.62 | B3GALT4 | -
HMR_0850 | GM2 + H2O → GA2 + N-acetylneuraminate | cytosol | 3.2.1.18 | NEU3 or NEU1 | -